Lipopolysaccharide biosynthesis in Sinorhizobium meliloti 1021
Subsystem of Sinorhizobium_meliloti_1021 (zoey-rw/soil_microbe_GEMs), a genome-scale metabolic model of Sinorhizobium meliloti 1021. It holds 11 reactions and 10 genes.
The model file names no subsystems; reactions are grouped by the subsystem or pathway that their identifiers have in BiGG, VMH, KEGG or MetaCyc, so a group may be only a fragment of its pathway.

- UDP-N-acetylglucosamine + HMA → UDP-3-O-(beta-hydroxymyristoyl)-N-acetylglucosamine + ACP in the cytoplasm. UDP-N-acetylglucosamine acyltransferase (EC 2.3.1.129), encoded by COBRAProtein948.
- H2O + UDP-3-O-(beta-hydroxymyristoyl)-N-acetylglucosamine ⇌ Acetate + UDP-3-O-(beta-hydroxymyristoyl)-D-glucosamine in the cytoplasm. UDP-3-O-[3-hydroxymyristoyl] N-acetylglucosamine deacetylase (EC 3.5.1.108), encoded by COBRAProtein888.
- UDP-3-O-(beta-hydroxymyristoyl)-D-glucosamine + HMA → H+ + UDP-2,3-bis(3-hydroxytetradecanoyl)glucosamine + ACP in the cytoplasm. UDP-3-O-[3-hydroxymyristoyl] glucosamine N-acyltransferase (EC 2.3.1.191), encoded by COBRAProtein950.
- H2O + UDP-2,3-bis(3-hydroxytetradecanoyl)glucosamine → 2 H+ + UMP + Lipid X in the cytoplasm. UDP-2 3-diacylglucosamine pyrophosphatase (EC 3.6.1.54), encoded by COBRAProtein947.
- UDP-2,3-bis(3-hydroxytetradecanoyl)glucosamine + Lipid X ⇌ UDP + H+ + Lipid A disaccharide in the cytoplasm. Lipid-A-disaccharide synthase (EC 2.4.1.182), encoded by COBRAProtein946.
- ATP + Lipid A disaccharide ⇌ ADP + H+ + Lipid IV(A) in the cytoplasm. Tetraacyldisaccharide 4'-kinase (EC 2.7.1.130), encoded by COBRAProtein644.
- CMP-KDO + Lipid IV(A) → CMP + H+ + KDO-lipid IV(A) in the cytoplasm. 3-deoxy-D-manno-octulosonic acid transferase (EC 2.4.99.12), encoded by COBRAProtein645.
- CMP-KDO + KDO-lipid IV(A) → CMP + H+ + kdo2-lipid iva in the cytoplasm. 3-deoxy-D-manno-octulosonic acid transferase (EC 2.4.99.13), encoded by COBRAProtein645.
- H2O + Phosphoenolpyruvate + D-Arabinose5-phosphate → Phosphate + 3-Deoxy-D-manno-octulosonate8-phosphate in the cytoplasm. 2-dehydro-3-deoxyphosphooctonate aldolase (EC 2.5.1.55), encoded by COBRAProtein672.
- H2O + 3-Deoxy-D-manno-octulosonate8-phosphate → Phosphate + KDO in the cytoplasm. 3-deoxy-manno-octulosonate-8-phosphatase (EC 3.1.3.45), encoded by COBRAProtein671 or unknown gene.
- CTP + KDO → PPi + CMP-KDO in the cytoplasm. 3-deoxy-manno-octulosonate cytidylyltransferase (EC 2.7.7.38), encoded by COBRAProtein1143.

Genes: COBRAProtein948, COBRAProtein888, COBRAProtein950, COBRAProtein947, COBRAProtein946, COBRAProtein644, COBRAProtein645, COBRAProtein672, COBRAProtein671, COBRAProtein1143